One subsystem of Path2Models BMID000000142768, a genome-scale metabolic model of Chlamydia trachomatis L1/1322/p2: 26 reactions and 42 genes.
The model assigns no subsystems; reactions are grouped by the KEGG pathway of their KEGG reaction, so a group may be only a fragment of its pathway. Arrows are two-way because the pipeline did not curate directions.

1. 10-Formyltetrahydrofolate:L-methionyl-tRNA N-formyltransferase, EC 2.1.2.9
   (6S)-5,6,7,8-tetrahydrofolate + N-formylmethionyl-tRNA(fMet) <-> 10-formyltetrahydrofolate(2-) + Met-tRNA(Met)  (intracellular)
   Genes: L11322_00557
   KEGG R03940

2. L-Methionine:tRNAMet ligase (AMP-forming), EC 6.1.1.10
   H(+) + diphosphate(3-) + AMP + Met-tRNA(Met) <-> ATP + L-methionine zwitterion + tRNA(Met)  (intracellular)
   Genes: L11322_00034 or MetaCyc_GJU4_33_MONOMER
   KEGG R03659

3. L-Cysteine:tRNA(Cys) ligase (AMP-forming), EC 6.1.1.16
   H(+) + ATP + L-cysteine zwitterion + tRNA(Cys) <-> diphosphate(3-) + AMP + L-cysteinyl-tRNA(Cys)  (intracellular)
   Genes: L11322_00831 or MetaCyc_GJU4_831_MONOMER
   KEGG R03650

4. L-glutamate:tRNA(Glu) ligase (AMP-forming), EC 6.1.1.17, 6.1.1.24
   ATP + L-glutamate + tRNA(Glu) <-> diphosphate(3-) + AMP + L-glutamyl-tRNA(Glu)  (intracellular)
   Genes: L11322_00465 or MetaCyc_GJU4_472_MONOMER
   KEGG R05578

5. Glu-tRNA(Gln):L-glutamine amido-ligase(ADP-forming), EC 6.3.5.7
   H2O + ATP + L-glutamine zwitterion + L-glutamyl-tRNA(Glu) <-> 2 H(+) + ADP + L-glutamate + Gln-tRNA(Gln) + phosphate  (intracellular)
   Genes: L11322_00003 or L11322_00004 or L11322_00005 or MetaCyc_GJU4_3_MONOMER
   KEGG R03905

6. L-Glutamine:tRNA(Gln) ligase (AMP-forming), EC 6.1.1.18
   H(+) + diphosphate(3-) + AMP + Gln-tRNA(Gln) <-> ATP + L-glutamine zwitterion + tRNA(Gln)  (intracellular)
   KEGG R03652

7. Asp-tRNA(Asn):L-glutamine amido-ligase (ADP-forming), EC 6.3.5.6
   H2O + ATP + L-glutamine zwitterion + L-aspartyl-tRNA(Asn) <-> 2 H(+) + ADP + L-glutamate + Asn-tRNA(Asn) + phosphate  (intracellular)
   Genes: L11322_00003 or L11322_00004 or L11322_00005 or MetaCyc_GJU4_3_MONOMER
   KEGG R04212

8. L-Asparagine:tRNA(Asn) ligase (AMP-forming), EC 6.1.1.22
   H(+) + diphosphate(3-) + AMP + Asn-tRNA(Asn) <-> L-asparagine zwitterion + ATP + tRNA(Asn)  (intracellular)
   KEGG R03648

9. L-Aspartate:tRNAAsp ligase (AMP-forming), EC 6.1.1.-, 6.1.1.23
   ATP + L-aspartate(1-) + tRNA(Asn) <-> diphosphate(3-) + AMP + L-aspartyl-tRNA(Asn)  (intracellular)
   KEGG R03647

10. L-Aspartate:tRNA(Asp) ligase (AMP-forming), EC 6.1.1.12, 6.1.1.23
   ATP + L-aspartate(1-) + tRNA(Asp) <-> diphosphate(3-) + AMP + L-aspartyl-tRNA(Asn)  (intracellular)
   Genes: L11322_00570 or MetaCyc_GJU4_573_MONOMER
   KEGG R05577

11. L-Isoleucine:tRNA(Ile) ligase (AMP-forming), EC 6.1.1.5
   H(+) + diphosphate(3-) + AMP + L-isoleucyl-tRNA(Ile) <-> L-isoleucine zwitterion + ATP + tRNA(Ile)  (intracellular)
   Genes: L11322_00021
   KEGG R03656

12. L-Histidine:tRNA(His) ligase (AMP-forming), EC 6.1.1.21
   H(+) + diphosphate(3-) + AMP + L-histidyl-tRNA(His) <-> L-histidine zwitterion + ATP + tRNA(His)  (intracellular)
   Genes: L11322_00571 or MetaCyc_GJU4_574_MONOMER
   KEGG R03655

13. L-Phenylalanine:tRNA(Ala) ligase (AMP-forming), EC 6.1.1.20
   H(+) + diphosphate(3-) + AMP + L-phenylalanyl-tRNA(Phe) <-> ATP + tRNA(Phe) + L-phenylalanine  (intracellular)
   Genes: L11322_00498 or L11322_00889 or MetaCyc_GJU4_505_MONOMER or MetaCyc_GJU4_890_MONOMER
   KEGG R03660

14. L-Arginine:tRNA(Arg) ligase (AMP-forming), EC 6.1.1.19
   2 H(+) + diphosphate(3-) + AMP + Arg-tRNA(Arg) <-> ATP + L-argininium(1+) + tRNA(Arg)  (intracellular)
   Genes: L11322_00474 or MetaCyc_GJU4_481_MONOMER
   KEGG R03646

15. glycine:tRNA(Gly) ligase (AMP-forming), EC 6.1.1.14
   H(+) + diphosphate(3-) + AMP + glycyl-tRNA(Gly) <-> glycine + ATP + tRNA(Gly)  (intracellular)
   Genes: L11322_00844 or MetaCyc_GJU4_846_MONOMER
   KEGG R03654

16. L-Serine:tRNA(Ser) ligase (AMP-forming), EC 6.1.1.11
   H(+) + diphosphate(3-) + AMP + L-seryl-tRNA(Ser) <-> ATP + L-serine + tRNA(Ser)  (intracellular)
   Genes: L11322_00770 or MetaCyc_GJU4_770_MONOMER
   KEGG R03662

17. L-serine:tRNASec ligase (AMP-forming), EC 6.1.1.11
   H(+) + ATP + L-serine + tRNA(Sec) <-> diphosphate(3-) + AMP + L-seryl-tRNA(Sec)  (intracellular)
   Genes: L11322_00770 or MetaCyc_GJU4_770_MONOMER
   KEGG R08218

18. L-Valine:tRNAVal ligase (AMP-forming), EC 6.1.1.9
   H(+) + diphosphate(3-) + AMP + L-valyl-tRNA(Val) <-> L-valine zwitterion + ATP + tRNA(Val)  (intracellular)
   Genes: L11322_00308 or MetaCyc_GJU4_316_MONOMER
   KEGG R03665

19. L-Alanine:tRNA(Ala) ligase (AMP-forming), EC 6.1.1.7
   H(+) + diphosphate(3-) + AMP + Ala-tRNA(Ala) <-> ATP + L-alanine zwitterion + tRNA(Ala)  (intracellular)
   Genes: L11322_00794 or MetaCyc_GJU4_794_MONOMER
   KEGG R03038

20. L-Lysine:tRNALys ligase (AMP-forming), EC 6.1.1.6
   H(+) + ATP + L-lysinium(1+) + MNXM95609 <-> diphosphate(3-) + AMP + L-lysyl-tRNA(Lys)  (intracellular)
   Genes: L11322_00830 or MetaCyc_GJU4_830_MONOMER
   KEGG R03658

21. L-Leucine:tRNA(Leu) ligase (AMP-forming), EC 6.1.1.4
   H(+) + diphosphate(3-) + AMP + Leu-tRNA(Leu) <-> L-leucine zwitterion + ATP + tRNA(Leu)  (intracellular)
   Genes: L11322_00213 or MetaCyc_GJU4_220_MONOMER
   KEGG R03657

22. L-Threonine:tRNA(Thr) ligase (AMP-forming), EC 6.1.1.3
   H(+) + diphosphate(3-) + AMP + L-threonyl-tRNA(Thr) <-> L-threonine zwitterion + ATP + tRNA(Thr)  (intracellular)
   Genes: L11322_00609 or MetaCyc_GJU4_612_MONOMER
   KEGG R03663

23. L-Tryptophan -tRNA(Trp) ligase (AMP-forming), EC 6.1.1.2
   H(+) + diphosphate(3-) + AMP + L-tryptophyl-tRNA(Trp) <-> ATP + tRNA(Trp) + L-tryptophan zwitterion  (intracellular)
   Genes: L11322_00613 or MetaCyc_GJU4_616_MONOMER
   KEGG R03664

24. L-Tyrosine:tRNA(Tyr) ligase (AMP-forming), EC 6.1.1.1
   H(+) + diphosphate(3-) + AMP + L-tyrosyl-tRNA(Tyr) <-> ATP + L-tyrosine zwitterion + tRNA(Tyr)  (intracellular)
   Genes: L11322_00065 or MetaCyc_GJU4_66_MONOMER
   KEGG R02918

25. L-proline:tRNA(Pro) ligase (AMP-forming), EC 6.1.1.15
   H(+) + diphosphate(3-) + AMP + L-prolyl-tRNA(Pro) <-> L-proline + ATP + tRNA(Pro)  (intracellular)
   Genes: L11322_00408 or MetaCyc_GJU4_415_MONOMER
   KEGG R03661

26. L-Glutamate:tRNA(Gln) ligase (AMP-forming), EC 6.1.1.24
   H(+) + ATP + tRNA(Gln) + L-glutamate <-> diphosphate(3-) + AMP + L-glutamyl-tRNA(Glu)  (intracellular)
   Genes: MetaCyc_GJU4_472_MONOMER
   KEGG R03651

Genes: L11322_00557, L11322_00465, MetaCyc_GJU4_472_MONOMER, L11322_00021, L11322_00571, MetaCyc_GJU4_574_MONOMER, L11322_00498, L11322_00889, MetaCyc_GJU4_505_MONOMER, MetaCyc_GJU4_890_MONOMER, L11322_00474, MetaCyc_GJU4_481_MONOMER, L11322_00831, MetaCyc_GJU4_831_MONOMER, L11322_00844, MetaCyc_GJU4_846_MONOMER, L11322_00570, MetaCyc_GJU4_573_MONOMER, L11322_00770, MetaCyc_GJU4_770_MONOMER, L11322_00034, MetaCyc_GJU4_33_MONOMER, L11322_00308, MetaCyc_GJU4_316_MONOMER, L11322_00794, MetaCyc_GJU4_794_MONOMER, L11322_00830, MetaCyc_GJU4_830_MONOMER, L11322_00213, MetaCyc_GJU4_220_MONOMER, L11322_00609, MetaCyc_GJU4_612_MONOMER, L11322_00613, MetaCyc_GJU4_616_MONOMER, L11322_00065, MetaCyc_GJU4_66_MONOMER, L11322_00408, MetaCyc_GJU4_415_MONOMER, L11322_00003, L11322_00004, L11322_00005, MetaCyc_GJU4_3_MONOMER

Subsystem: Aminoacyl-tRNA biosynthesis